. (ModelSEED/MicrobiomeNotebooks): Streptomycin biosynthesis
Organism: Hominimerdicola alba
6 reactions and 6 genes.
The model file names no subsystems; reactions are grouped by the subsystem or pathway that their identifiers have in BiGG, VMH, KEGG or MetaCyc, so a group may be only a fragment of its pathway.

reaction | equation | compartment | EC | gene rule | PMID
rxn01675_c0: dTTP:alpha-D-glucose-1-phosphate thymidylyltransferase | Glucose-1-phosphate + TTP -> PPi + dTDPglucose | cytosol | 2.7.7.24 | OOIBGL_18165 | -
rxn01997_c0: dTDPglucose 4,6-hydro-lyase | dTDPglucose -> H2O + dTDP-4-oxo-6-deoxy-D-glucose | cytosol | 4.2.1.46 | OOIBGL_04010 or OOIBGL_18175 | -
rxn02000_c0: dTDP-4-dehydro-6-deoxy-D-glucose 3,5-epimerase | dTDP-4-oxo-6-deoxy-D-glucose <-> dTDP-4-oxo-L-rhamnose | cytosol | 5.1.3.13 | OOIBGL_18170 | -
rxn02003_c0: dTDP-6-deoxy-L-mannose:NADP+ 4-oxidoreductase | NADP + dTDP-rhamnose <-> NADPH + H+ + dTDP-4-oxo-L-rhamnose | cytosol | 1.1.1.133 | OOIBGL_18180 | -
rxn00216_c0: ATP:D-glucose 6-phosphotransferase | ATP + D-Glucose <-> ADP + H+ + D-glucose-6-phosphate | cytosol | 2.7.1.1, 2.7.1.2 | OOIBGL_02390 | -
rxn05072_c0: 1D-myo-inositol-3-phosphate lyase (isomerizing) | D-glucose-6-phosphate -> Inositol 3-phosphate | cytosol | 5.5.1.4 | - | -